Pathway: Biosynthesis of nucleotide sugars - Kaistella faecalis
KEGG pathway cfae01250
Organism: Kaistella faecalis (Prokaryotes > Bacteria > Bacteroidota > Kaistella)
Genes are placed on KEGG's reference pathway by orthology. The organism may not use every step.
Class: Pathway map

## CMP-KDO biosynthesis, ribulose-5P => CMP-KDO (module M00063, complete in this genome)
1) D-Ribulose 5-phosphate => D-Arabinose 5-phosphate. D-Arabinose 5-phosphate <=> D-Ribulose 5-phosphate (R01530, EC 5.3.1.13). Catalysed by arabinose-5-phosphate isomerase: LL667_02235.
2) D-Arabinose 5-phosphate => 3-Deoxy-D-manno-octulosonate 8-phosphate. 3-Deoxy-D-manno-octulosonate 8-phosphate + Orthophosphate <=> Phosphoenolpyruvate + D-Arabinose 5-phosphate + H2O (R03254, EC 2.5.1.55). Catalysed by 2-dehydro-3-deoxyphosphooctonate aldolase (KDO 8-P synthase): kdsA (LL667_00735).
3) 3-Deoxy-D-manno-octulosonate 8-phosphate => 3-Deoxy-D-manno-octulosonate. 3-Deoxy-D-manno-octulosonate 8-phosphate + H2O <=> 3-Deoxy-D-manno-octulosonate + Orthophosphate (R03350, EC 3.1.3.45). Catalysed by 3-deoxy-D-manno-octulosonate 8-phosphate phosphatase (KDO 8-P phosphatase): LL667_06810.
4) 3-Deoxy-D-manno-octulosonate => CMP-3-deoxy-D-manno-octulosonate. CTP + 3-Deoxy-D-manno-octulosonate <=> Diphosphate + CMP-3-deoxy-D-manno-octulosonate (R03351, EC 2.7.7.38). Catalysed by 3-deoxy-manno-octulosonate cytidylyltransferase (CMP-KDO synthetase): kdsB (LL667_01330).

## dTDP-L-Rha biosynthesis, Glc-1P => dTDP-L-Rha (module M00793, complete in this genome)
1) D-Glucose 1-phosphate => dTDP-glucose. dTTP + D-Glucose 1-phosphate <=> Diphosphate + dTDP-glucose (R02328, EC 2.7.7.24). Catalysed by glucose-1-phosphate thymidylyltransferase: LL667_08130, rfbA (LL667_09160).
2) dTDP-glucose => dTDP-4-oxo-6-deoxy-D-glucose. dTDP-glucose <=> dTDP-4-oxo-6-deoxy-D-glucose + H2O (R06513, EC 4.2.1.46). Catalysed by dTDP-glucose 4,6-dehydratase: rfbB (LL667_09150).
3) dTDP-4-oxo-6-deoxy-D-glucose <=> dTDP-4-dehydro-beta-L-rhamnose (R06514, EC 5.1.3.13). Catalysed by dTDP-4-dehydrorhamnose 3,5-epimerase: rfbC (LL667_09145).
4) dTDP-4-dehydro-beta-L-rhamnose => dTDP-L-rhamnose. dTDP-L-rhamnose + NADP+ <=> dTDP-4-dehydro-beta-L-rhamnose + NADPH + H+ (R02777, EC 1.1.1.133). Catalysed by dTDP-4-dehydrorhamnose reductase: rfbD (LL667_08025).

## UDP-GalNAcA biosynthesis, UDP-GlcNAc => UDP-GalNAcA (module M01036, complete in this genome)
1) UDP-N-acetyl-alpha-D-glucosamine => UDP-N-acetyl-2-amino-2-deoxy-D-glucuronate. UDP-N-acetyl-alpha-D-glucosamine + 2 NAD+ + H2O <=> UDP-N-acetyl-2-amino-2-deoxy-D-glucuronate + 2 NADH + 2 H+ (R00421, EC 1.1.1.136). Catalysed by UDP-N-acetyl-D-glucosamine/UDP-N-acetyl-D-galactosamine dehydrogenase: LL667_08925.
2) UDP-N-acetyl-2-amino-2-deoxy-D-glucuronate <=> UDP-N-acetyl-D-galactosaminuronic acid (R08706, EC 5.1.3.45). Catalysed by UDP-N-acetylglucosamine/UDP-N-acetyl-alpha-D-glucosaminouronate 4-epimerase: LL667_08915.
3) From the substrate of step 1: UDP-N-acetyl-alpha-D-glucosamine <=> UDP-N-acetyl-D-galactosamine (R00418, EC 5.1.3.7). Catalysed by UDP-N-acetylglucosamine/UDP-N-acetyl-alpha-D-glucosaminouronate 4-epimerase: LL667_08915.
4) UDP-N-acetyl-D-galactosamine => UDP-N-acetyl-D-galactosaminuronic acid. UDP-N-acetyl-D-galactosamine + 2 NAD+ + H2O <=> UDP-N-acetyl-D-galactosaminuronic acid + 2 NADH + 2 H+ (R06894, EC 1.1.1.-). Catalysed by UDP-N-acetyl-D-glucosamine/UDP-N-acetyl-D-galactosamine dehydrogenase: LL667_08925.

## GDP-Man biosynthesis, Fru-6P => GDP-Man (module M01000, complete in this genome)
1) D-Fructose 6-phosphate <=> D-Mannose 6-phosphate. D-Mannose 6-phosphate <=> D-Fructose 6-phosphate (R00772, EC 5.3.1.8). Catalysed by mannose-6-phosphate isomerase: LL667_04155, LL667_09080.
2) D-Mannose 6-phosphate <=> D-Mannose 1-phosphate (R01818, EC 5.4.2.8). Catalysed by phosphomannomutase: glmM (LL667_06740).
3) D-Mannose 1-phosphate => GDP-mannose. GTP + D-Mannose 1-phosphate <=> Diphosphate + GDP-mannose (R00885, EC 2.7.7.13). Catalysed by mannose-1-phosphate guanylyltransferase: LL667_06705.

## GDP-L-Fuc biosynthesis, GDP-Man => GDP-L-Fuc (module M01016, complete in this genome)
1) GDP-mannose => GDP-4-dehydro-6-deoxy-D-mannose. GDP-mannose <=> GDP-4-dehydro-6-deoxy-D-mannose + H2O (R00888, EC 4.2.1.47). Catalysed by GDPmannose 4,6-dehydratase: gmd (LL667_09085).
2) GDP-4-dehydro-6-deoxy-D-mannose => GDP-L-fucose. GDP-L-fucose + NADP+ <=> GDP-4-dehydro-6-deoxy-D-mannose + NADPH + H+ (R05692, EC 1.1.1.271). Catalysed by GDP-L-fucose synthase: LL667_09090.

## UDP-GlcA/GalA biosynthesis, UDP-Glc => UDP-GlcA => UDP-GalA (module M00999, complete in this genome)
1) UDP-glucose => UDP-glucuronate. UDP-glucose + H2O + 2 NAD+ <=> UDP-glucuronate + 2 NADH + 2 H+ (R00286, EC 1.1.1.22). Catalysed by UDPglucose 6-dehydrogenase: LL667_05705, LL667_08930.
2) UDP-glucuronate <=> UDP-D-galacturonate (R01385, EC 5.1.3.6). Catalysed by UDP-glucuronate 4-epimerase: LL667_06510.

## UDP-MurNAc biosynthesis, Fru-6P => UDP-MurNAc (module M00995, partly present)
1) D-Fructose 6-phosphate => D-Glucosamine 6-phosphate. L-Glutamine + D-Fructose 6-phosphate <=> L-Glutamate + D-Glucosamine 6-phosphate (R00768, EC 2.6.1.16). Catalysed by glutamine---fructose-6-phosphate transaminase (isomerizing): glmS (LL667_09895).
2) D-Glucosamine 6-phosphate => alpha-D-Glucosamine 1-phosphate. Reaction R02060. No gene is listed for this step.
3) alpha-D-Glucosamine 1-phosphate => N-Acetyl-alpha-D-glucosamine 1-phosphate. Reaction R05332. No gene is listed for this step.
4) N-Acetyl-alpha-D-glucosamine 1-phosphate => UDP-N-acetyl-alpha-D-glucosamine. Reaction R00416. No gene is listed for this step.
5) UDP-N-acetyl-alpha-D-glucosamine => UDP-N-acetyl-3-(1-carboxyvinyl)-D-glucosamine. Phosphoenolpyruvate + UDP-N-acetyl-alpha-D-glucosamine <=> UDP-N-acetyl-3-(1-carboxyvinyl)-D-glucosamine + Orthophosphate (R00660, EC 2.5.1.7). Catalysed by UDP-N-acetylglucosamine 1-carboxyvinyltransferase: murA (LL667_03310).
6) UDP-N-acetyl-3-(1-carboxyvinyl)-D-glucosamine => UDP-N-acetylmuramate. UDP-N-acetylmuramate + NAD+ <=> UDP-N-acetyl-3-(1-carboxyvinyl)-D-glucosamine + NADH + H+ (R03191, EC 1.3.1.98). Catalysed by UDP-N-acetylmuramate dehydrogenase: murB (LL667_04315). Alternatively: UDP-N-acetylmuramate + NADP+ <=> UDP-N-acetyl-3-(1-carboxyvinyl)-D-glucosamine + NADPH + H+ (R03192, EC 1.3.1.98). Catalysed by UDP-N-acetylmuramate dehydrogenase: murB.

## UDP-Glc biosynthesis, Glc => UDP-Glc (module M00549, partly present)
1) alpha-D-Glucose => alpha-D-Glucose 6-phosphate. ATP + alpha-D-Glucose <=> ADP + alpha-D-Glucose 6-phosphate (R01786, EC 2.7.1.2). Catalysed by glucokinase: LL667_01570; glucokinase: LL667_06525.
2) alpha-D-Glucose 6-phosphate => D-Glucose 1-phosphate. D-Glucose 1-phosphate <=> alpha-D-Glucose 6-phosphate (R00959, EC 5.4.2.2). Catalysed by phosphoglucomutase: LL667_01340.
3) D-Glucose 1-phosphate => UDP-glucose. Reaction R00289. No gene is listed for this step.

## UDP-MurNAc biosynthesis, anhMurNAc => UDP-MurNAc (module M00996, partly present)
1) 1,6-Anhydro-N-acetyl-beta-muramate => N-Acetylmuramic acid 6-phosphate. ATP + 1,6-Anhydro-N-acetyl-beta-muramate + H2O <=> ADP + N-Acetylmuramic acid 6-phosphate (R12755, EC 2.7.1.170). Catalysed by anhydro-N-acetylmuramic acid kinase: LL667_00750.
2) N-Acetylmuramic acid 6-phosphate => N-Acetylmuramate. Reaction R11785. No gene is listed for this step.
3) N-Acetylmuramate => N-Acetylmuramic acid alpha-1-phosphate. Reaction R11024. No gene is listed for this step.
4) N-Acetylmuramic acid alpha-1-phosphate => UDP-N-acetylmuramate. N-Acetylmuramic acid alpha-1-phosphate + UTP <=> UDP-N-acetylmuramate + Diphosphate (R11025, EC 2.7.7.99). Catalysed by N-acetyl-alpha-D-muramate 1-phosphate uridylyltransferase: LL667_05950.

## Further reactions
- UDP-2-acetamido-2-deoxy-alpha-D-ribo-hex-3-uluronate => UDP-2-acetamido-3-amino-2,3-dideoxy-alpha-D-glucuronate. UDP-2-acetamido-2-deoxy-alpha-D-ribo-hex-3-uluronate + L-Glutamate <=> UDP-2-acetamido-3-amino-2,3-dideoxy-alpha-D-glucuronate + 2-Oxoglutarate (R10141, EC 2.6.1.98). Catalysed by UDP-2-acetamido-2-deoxy-ribo-hexuluronate aminotransferase: LL667_10535.
- UDP-glucose <=> UDP-alpha-D-galactose (R00291, EC 5.1.3.2). Catalysed by UDP-glucose 4-epimerase: galE (LL667_10540).
- D-Glucose 1-phosphate => ADP-glucose. ATP + D-Glucose 1-phosphate <=> Diphosphate + ADP-glucose (R00948, EC 2.7.7.27). Catalysed by glucose-1-phosphate adenylyltransferase: LL667_10850.
- dTDP-6-deoxy-beta-L-talose <=> dTDP-L-rhamnose (R10279, EC 5.1.3.25). Catalysed by dTDP-L-rhamnose 4-epimerase: LL667_08920.
- alpha-D-Glucose 6-phosphate <=> D-Fructose 6-phosphate (R13199, EC 5.3.1.9). Catalysed by glucose-6-phosphate isomerase: pgi (LL667_07675).

## Modules complete in this genome
- CMP-KDO biosynthesis, ribulose-5P => CMP-KDO (M00063)
- dTDP-L-Rha biosynthesis, Glc-1P => dTDP-L-Rha (M00793)
- GDP-L-Fuc biosynthesis, GDP-Man => GDP-L-Fuc (M01016)
- UDP-GalNAcA biosynthesis, UDP-GlcNAc => UDP-GalNAcA (M01036)
- UDP-GlcA/GalA biosynthesis, UDP-Glc => UDP-GlcA => UDP-GalA (M00999)
- GDP-Man biosynthesis, Fru-6P => GDP-Man (M01000)
